One subsystem of AGORA2 Enterococcus faecium UAA950, a genome-scale metabolic model of Enterococcus faecium UAA950, version 2.01: 9 reactions and 10 genes.

1. 1,4-beta-D-Glucan glucohydrolase, EC 3.2.1.21
   cellobiose + H2O => 2 D-glucose  (cytosol)
   Genes: UKA_RS17675 or UKA_RS04245 or UKA_RS10510
   MetaNetX MNXR6106

2. beta-glucosidase (methyl-alpha-D-glucoside), EC 3.2.1.21
   H2O + alpha-Methyl-D-glucoside <=> D-glucose + methanol  (cytosol)
   Genes: UKA_RS17675 or UKA_RS04245 or UKA_RS10510
   MetaNetX MNXR94312

3. beta-glucosidase, EC 3.2.1.21
   H2O + beta-Methylglucoside <=> D-glucose + methanol  (cytosol)
   Genes: UKA_RS04245 or UKA_RS17675 or UKA_RS10510
   MetaNetX MNXR94313

4. Maltose phosphorylase, EC 2.4.1.8
   Maltose + phosphate <=> beta D-Glucose 1-phosphate + D-glucose  (cytosol)
   Genes: (UKA_RS16460 or UKA_RS14350) and (UKA_RS14350 or UKA_RS16460)
   MetaNetX MNXR93724

5. alpha,alpha-Trehalose:orthophosphate beta-D-glucosyltransferase, EC 2.4.1.64
   phosphate + Trehalose <=> beta D-Glucose 1-phosphate + D-glucose  (cytosol)
   Genes: (UKA_RS14350 or UKA_RS16460) and (UKA_RS16460 or UKA_RS14350)
   MetaNetX MNXR93767

6. Alpha-Glucosidase, EC 3.2.1.20
   H2O + Maltose => 2 D-glucose  (cytosol)
   Genes: UKA_RS05905
   KEGG R00028; MetaNetX MNXR101350

7. maltose-6-phosphate hydrolase, EC 3.2.1.122
   H2O + Maltose 6-phosphate => D-Glucose 6-phosphate + D-glucose  (cytosol)
   Genes: UKA_RS04015 or UKA_RS19225
   MetaNetX MNXR93691

8. maltose O-acetyltransferase, EC 2.3.1.79
   Acetyl-CoA + Maltose <=> Acetyl-maltose + CoA  (cytosol)
   Genes: UKA_RS13640
   MetaNetX MNXR3392

9. trehalose-6-phosphate hydrolase, EC 3.2.1.93
   H2O + alpha,alpha-Trehalose 6-phosphate => D-Glucose 6-phosphate + D-glucose  (cytosol)
   Genes: UKA_RS14545
   MetaNetX MNXR93690

Genes: UKA_RS17675, UKA_RS04245, UKA_RS10510, UKA_RS05905, UKA_RS04015, UKA_RS19225, UKA_RS13640, UKA_RS16460, UKA_RS14350, UKA_RS14545

Subsystem: Starch and sucrose metabolism